One subsystem of Gut microbiome atlas model msp_0733, a genome-scale metabolic model of Roseburia sp. CAG:471 (metagenomic species pangenome msp_0733): 6 reactions.
The model file names no subsystems; reactions are grouped by the subsystem or pathway that their identifiers have in BiGG, VMH, KEGG or MetaCyc, so a group may be only a fragment of its pathway.

- ATP + D-fructose-6-phosphate -> ADP + D-fructose-1,6-bisphosphate in the cytosol. ATP:D-fructose-6-phosphate 1-phosphotransferase (EC 2.7.1.11), no gene assigned.
- D-fructose-1,6-bisphosphate <-> Glycerone-phosphate + Glyceraldehyde3-phosphate in the cytosol. D-Fructose-1,6-bisphosphate D-glyceraldehyde-3-phosphate-lyase (EC 4.1.2.13), no gene assigned.
- Coenzyme F420 + H2 -> Reduced coenzyme F420 in the cytosol. Hydrogen:(acceptor) oxidoreductase (EC 1.12.98.1), no gene assigned.
- H2O + CO + Oxidizedferredoxin <-> CO2 + 3 H+ + Reducedferredoxin in the cytosol. carbon-monoxide,water:ferredoxin oxidoreductase (EC 1.2.7.4), no gene assigned.
- H2O + Formylmethanofuran <-> Formate + Methanofuran in the cytosol. rxn07849 (EC 1.2.99.5), no gene assigned.
- NADP + Formate -> NADPH + CO2 in the cytosol. Formate:NADP+ oxidoreductase (EC 1.2.1.43), no gene assigned.

Subsystem: Methane metabolism